Pathway: Microbial metabolism in diverse environments - Bifidobacterium pseudocatenulatum
KEGG pathway bpsc01120
Organism: Bifidobacterium pseudocatenulatum (Prokaryotes > Bacteria > Actinomycetota > Bifidobacterium)
Derived from the reference map by orthology, which does not show that the pathway is active here.
Class: Pathway map

Pentose phosphate pathway (Pentose phosphate cycle) (module M00004, complete in this genome):
1) beta-D-Glucose 6-phosphate <=> D-Glucono-1,5-lactone 6-phosphate. beta-D-Glucose 6-phosphate + NADP+ <=> D-Glucono-1,5-lactone 6-phosphate + NADPH + H+ (R02736, EC 1.1.1.363, 1.1.1.49). Catalysed by glucose-6-phosphate 1-dehydrogenase: BBPC_0710. Alternatively: beta-D-Glucose 6-phosphate + NAD+ <=> D-Glucono-1,5-lactone 6-phosphate + NADH + H+ (R10907, EC 1.1.1.363). Catalysed by glucose-6-phosphate 1-dehydrogenase: BBPC_0710.
2) D-Glucono-1,5-lactone 6-phosphate <=> 6-Phospho-D-gluconate. D-Glucono-1,5-lactone 6-phosphate + H2O <=> 6-Phospho-D-gluconate (R02035, EC 3.1.1.31). Catalysed by 6-phosphogluconolactonase: BBPC_0712.
3) 6-Phospho-D-gluconate <=> D-Ribulose 5-phosphate. 6-Phospho-D-gluconate + NADP+ <=> D-Ribulose 5-phosphate + CO2 + NADPH + H+ (R01528, EC 1.1.1.44). Catalysed by 6-phosphogluconate dehydrogenase: BBPC_0207, BBPC_0707. Alternatively: 6-Phospho-D-gluconate + NAD+ <=> D-Ribulose 5-phosphate + CO2 + NADH + H+ (R10221, EC 1.1.1.343). Catalysed by 6-phosphogluconate dehydrogenase: BBPC_0207, BBPC_0707.
4) D-Ribulose 5-phosphate <=> D-Xylulose 5-phosphate (R01529, EC 5.1.3.1). Catalysed by ribulose-phosphate 3-epimerase: BBPC_0984.
5) From the product of step 3: D-Ribulose 5-phosphate <=> D-Ribose 5-phosphate. D-Ribose 5-phosphate <=> D-Ribulose 5-phosphate (R01056, EC 5.3.1.6). Catalysed by ribose 5-phosphate isomerase A: BBPC_0376.
6) D-Ribose 5-phosphate + D-Xylulose 5-phosphate <=> Sedoheptulose 7-phosphate + D-Glyceraldehyde 3-phosphate. Sedoheptulose 7-phosphate + D-Glyceraldehyde 3-phosphate <=> D-Ribose 5-phosphate + D-Xylulose 5-phosphate (R01641, EC 2.2.1.1). Catalysed by transketolase: BBPC_0945.
7) Sedoheptulose 7-phosphate + D-Glyceraldehyde 3-phosphate <=> D-Erythrose 4-phosphate + D-Fructose 6-phosphate (R08575, EC 2.2.1.2). Catalysed by transaldolase: BBPC_0944.
8) D-Erythrose 4-phosphate + D-Xylulose 5-phosphate <=> D-Fructose 6-phosphate + D-Glyceraldehyde 3-phosphate. D-Fructose 6-phosphate + D-Glyceraldehyde 3-phosphate <=> D-Erythrose 4-phosphate + D-Xylulose 5-phosphate (R01067, EC 2.2.1.1). Catalysed by transketolase: BBPC_0945.
9) D-Fructose 6-phosphate <=> alpha-D-Glucose 6-phosphate. alpha-D-Glucose 6-phosphate <=> D-Fructose 6-phosphate (R13199, EC 5.3.1.9). Catalysed by glucose-6-phosphate isomerase: BBPC_0244.
10) alpha-D-Glucose 6-phosphate <=> beta-D-Glucose 6-phosphate (R02739, EC 5.1.3.15, 5.3.1.9). Catalysed by glucose-6-phosphate 1-epimerase: BBPC_0763; glucose-6-phosphate isomerase: BBPC_0244.

Phosphate acetyltransferase-acetate kinase pathway, acetyl-CoA => acetate (module M00579, complete in this genome):
1) Acetyl-CoA <=> Acetyl phosphate. Acetyl-CoA + Orthophosphate <=> CoA + Acetyl phosphate (R00230, EC 2.3.1.8). Catalysed by phosphate acetyltransferase: BBPC_0785.
2) Acetyl phosphate <=> Acetate. ATP + Acetate <=> ADP + Acetyl phosphate (R00315, EC 2.7.2.1). Catalysed by acetate kinase: BBPC_0786.

Reductive pentose phosphate cycle (Calvin cycle) (module M00165, partly present):
1) CO2 + D-Ribulose 1,5-bisphosphate <=> 3-Phospho-D-glycerate. Reaction R00024. No gene is listed for this step.
2) 3-Phospho-D-glycerate <=> 3-Phospho-D-glyceroyl phosphate. ATP + 3-Phospho-D-glycerate <=> ADP + 3-Phospho-D-glyceroyl phosphate (R01512, EC 2.7.2.3). Catalysed by phosphoglycerate kinase: BBPC_0935.
3) 3-Phospho-D-glyceroyl phosphate <=> D-Glyceraldehyde 3-phosphate. D-Glyceraldehyde 3-phosphate + Orthophosphate + NAD+ <=> 3-Phospho-D-glyceroyl phosphate + NADH + H+ (R01061, EC 1.2.1.12). Catalysed by glyceraldehyde 3-phosphate dehydrogenase (phosphorylating): BBPC_1247.
4) D-Glyceraldehyde 3-phosphate <=> Glycerone phosphate (R01015, EC 5.3.1.1). Catalysed by triosephosphate isomerase (TIM): BBPC_0936.
5) D-Glyceraldehyde 3-phosphate + Glycerone phosphate <=> D-Fructose 1,6-bisphosphate. D-Fructose 1,6-bisphosphate <=> Glycerone phosphate + D-Glyceraldehyde 3-phosphate (R01068, EC 4.1.2.13). Catalysed by fructose-bisphosphate aldolase, class II: BBPC_0057.
6) D-Fructose 1,6-bisphosphate <=> D-Fructose 6-phosphate. Reaction R00762. No gene is listed for this step.
7) D-Fructose 6-phosphate + D-Glyceraldehyde 3-phosphate <=> D-Erythrose 4-phosphate + D-Xylulose 5-phosphate. Reaction R01067 (BBPC_0945), as in step 8 of module M00004.
8) D-Erythrose 4-phosphate + Glycerone phosphate <=> Sedoheptulose 1,7-bisphosphate. Sedoheptulose 1,7-bisphosphate <=> Glycerone phosphate + D-Erythrose 4-phosphate (R01829, EC 4.1.2.13). Catalysed by fructose-bisphosphate aldolase, class II: BBPC_0057.
9) From the product of step 7: D-Erythrose 4-phosphate + D-Fructose 6-phosphate <=> Sedoheptulose 7-phosphate + D-Glyceraldehyde 3-phosphate. Reaction R08575 (BBPC_0944), as in step 7 of module M00004.
10) From the product of step 8: Sedoheptulose 1,7-bisphosphate <=> Sedoheptulose 7-phosphate. Reaction R01845. No gene is listed for this step.
11) Sedoheptulose 7-phosphate + D-Glyceraldehyde 3-phosphate <=> D-Ribose 5-phosphate + D-Xylulose 5-phosphate. Reaction R01641 (BBPC_0945), as in step 6 of module M00004.
12) D-Ribose 5-phosphate <=> D-Ribulose 5-phosphate. Reaction R01056 (BBPC_0376), as in step 5 of module M00004.
13) From the product of step 11: D-Xylulose 5-phosphate <=> D-Ribulose 5-phosphate. Reaction R01529 (BBPC_0984), as in step 4 of module M00004.
14) D-Ribulose 5-phosphate <=> D-Ribulose 1,5-bisphosphate. Reaction R01523. No gene is listed for this step.

Further reactions:
* Acetyl-CoA <=> Malonyl-CoA. ATP + Acetyl-CoA + HCO3- <=> ADP + Orthophosphate + Malonyl-CoA (R00742, EC 6.4.1.2). Catalysed by acetyl-CoA/propionyl-CoA/long-chain acyl-CoA carboxylase, biotin carboxylase, biotin carboxyl carrier protein: BBPC_0266.
* Propanoyl-CoA <=> (S)-Methylmalonyl-CoA. ATP + Propanoyl-CoA + HCO3- <=> ADP + Orthophosphate + (S)-Methylmalonyl-CoA (R01859, EC 6.4.1.3). Catalysed by propionyl-CoA carboxylase beta subunit: BBPC_0267; acetyl-CoA/propionyl-CoA/long-chain acyl-CoA carboxylase, biotin carboxylase, biotin carboxyl carrier protein: BBPC_0266.
* Succinate <=> Fumarate. Quinone + Succinate <=> Hydroquinone + Fumarate (R02164, EC 1.3.5.1). Catalysed by succinate dehydrogenase flavoprotein subunit: BBPC_0661; succinate dehydrogenase iron-sulfur subunit: BBPC_0660.
* Acetaldehyde <=> Acetyl-CoA. Acetaldehyde + CoA + NAD+ <=> Acetyl-CoA + NADH + H+ (R00228, EC 1.2.1.10). Catalysed by acetaldehyde dehydrogenase / alcohol dehydrogenase: BBPC_0335.
* Phosphoenolpyruvate <=> Oxaloacetate. Orthophosphate + Oxaloacetate <=> H2O + Phosphoenolpyruvate + CO2 (R00345, EC 4.1.1.31). Catalysed by phosphoenolpyruvate carboxylase: BBPC_0015.
* Succinate <=> Succinyl-CoA. ATP + Succinate + CoA <=> ADP + Orthophosphate + Succinyl-CoA (R00405, EC 6.2.1.5). Catalysed by succinyl-CoA synthetase alpha subunit: BBPC_0968; succinyl-CoA synthetase beta subunit: BBPC_0969.
* 2-Oxoglutarate <=> Isocitrate. Isocitrate + NADP+ <=> 2-Oxoglutarate + CO2 + NADPH + H+ (R00267, EC 1.1.1.42). Catalysed by isocitrate dehydrogenase: BBPC_0884.
* Isocitrate <=> cis-Aconitate. Isocitrate <=> cis-Aconitate + H2O (R01900, EC 4.2.1.3). Catalysed by aconitate hydratase: BBPC_1221.
* cis-Aconitate <=> Citrate. Citrate <=> cis-Aconitate + H2O (R01325, EC 4.2.1.3). Catalysed by aconitate hydratase: BBPC_1221.
* Oxaloacetate + Acetyl-CoA <=> Citrate. Citrate + CoA <=> Acetyl-CoA + H2O + Oxaloacetate (R00351, EC 2.3.3.1). Catalysed by citrate synthase: BBPC_0495.
* Isocitrate <=> Oxalosuccinate. Isocitrate + NADP+ <=> Oxalosuccinate + NADPH + H+ (R01899, EC 1.1.1.42). Catalysed by isocitrate dehydrogenase: BBPC_0884.
* Oxalosuccinate <=> 2-Oxoglutarate. Oxalosuccinate <=> 2-Oxoglutarate + CO2 (R00268, EC 1.1.1.42). Catalysed by isocitrate dehydrogenase: BBPC_0884.
* 2-Oxoglutarate <=> L-Glutamate. L-Glutamate + NADP+ + H2O <=> 2-Oxoglutarate + Ammonia + NADPH + H+ (R00248, EC 1.4.1.13, 1.4.1.4). Catalysed by glutamate dehydrogenase (NADP+): BBPC_0008; glutamate synthase (NADPH) large chain: BBPC_0851; glutamate synthase (NADPH) small chain: BBPC_0852.
* Glycine <=> L-Serine. 5,10-Methylenetetrahydrofolate + Glycine + H2O <=> Tetrahydrofolate + L-Serine (R00945, EC 2.1.2.1). Catalysed by glycine hydroxymethyltransferase: BBPC_1004.
* D-Glycerate <=> 2-Phospho-D-glycerate. D-Glycerate + ATP <=> 2-Phospho-D-glycerate + ADP (R08572, EC 2.7.1.165). Catalysed by glycerate 2-kinase: BBPC_1374.
* 2-Phospho-D-glycerate <=> Phosphoenolpyruvate. 2-Phospho-D-glycerate <=> Phosphoenolpyruvate + H2O (R00658, EC 4.2.1.11). Catalysed by enolase 1/2/3: BBPC_0725.
* Formate + Tetrahydrofolate <=> 10-Formyltetrahydrofolate. Tetrahydrofolate + Formate + ATP <=> ADP + Orthophosphate + 10-Formyltetrahydrofolate (R00943, EC 6.3.4.3). Catalysed by formate--tetrahydrofolate ligase: BBPC_0177.
* 10-Formyltetrahydrofolate <=> 5,10-Methenyltetrahydrofolate. 5,10-Methenyltetrahydrofolate + H2O <=> 10-Formyltetrahydrofolate + H+ (R01655, EC 3.5.4.9). Catalysed by methylenetetrahydrofolate dehydrogenase (NADP+) / methenyltetrahydrofolate cyclohydrolase: BBPC_0755.
* 5,10-Methenyltetrahydrofolate <=> 5,10-Methylenetetrahydrofolate. 5,10-Methylenetetrahydrofolate + NADP+ <=> 5,10-Methenyltetrahydrofolate + NADPH (R01220, EC 1.5.1.5). Catalysed by methylenetetrahydrofolate dehydrogenase (NADP+) / methenyltetrahydrofolate cyclohydrolase: BBPC_0755.
* 5,10-Methylenetetrahydrofolate <=> 5-Methyltetrahydrofolate. 5-Methyltetrahydrofolate + NAD+ <=> 5,10-Methylenetetrahydrofolate + NADH + H+ (R07168, EC 1.5.1.54). Catalysed by methylenetetrahydrofolate reductase (NADH): BBPC_0859.
* L-Aspartate <=> 4-Phospho-L-aspartate. ATP + L-Aspartate <=> ADP + 4-Phospho-L-aspartate (R00480, EC 2.7.2.4). Catalysed by aspartate kinase: BBPC_0149.
* 4-Phospho-L-aspartate <=> L-Aspartate 4-semialdehyde. L-Aspartate 4-semialdehyde + Orthophosphate + NADP+ <=> 4-Phospho-L-aspartate + NADPH + H+ (R02291, EC 1.2.1.11). Catalysed by aspartate-semialdehyde dehydrogenase: BBPC_0151.
* L-Ribulose 5-phosphate <=> D-Xylulose 5-phosphate (R05850, EC 5.1.3.4). Catalysed by L-ribulose-5-phosphate 4-epimerase: BBPC_1563.
* (Z)-But-2-ene-1,2,3-tricarboxylate <=> (2S,3R)-3-Hydroxybutane-1,2,3-tricarboxylate. (2S,3R)-3-Hydroxybutane-1,2,3-tricarboxylate <=> (Z)-But-2-ene-1,2,3-tricarboxylate + H2O (R04425, EC 4.2.1.99). Catalysed by aconitate hydratase A / 2-methylisocitrate dehydratase: BBPC_1221.
* Ethylene glycol <=> Glycolaldehyde. Ethylene glycol + NAD+ <=> Glycolaldehyde + NADH + H+ (R01781, EC 1.1.1.77). Catalysed by lactaldehyde reductase: BBPC_0429.
* Pyruvate <=> Phosphoenolpyruvate. ATP + Pyruvate <=> ADP + Phosphoenolpyruvate (R00200, EC 2.7.1.40). Catalysed by pyruvate kinase: BBPC_0760.
* Pyruvate <=> Acetyl-CoA. Pyruvate + CoA + NAD+ <=> Acetyl-CoA + CO2 + NADH + H+ (R00209, EC 1.2.1.104). Catalysed by dihydrolipoyl dehydrogenase: BBPC_1057.
* Pyruvate <=> Acetyl-CoA. Acetyl-CoA + Formate <=> CoA + Pyruvate (R00212, EC 2.3.1.54). Catalysed by formate C-acetyltransferase: BBPC_1111.
* L-Glutamate <=> L-Glutamine. 2 L-Glutamate + NADP+ <=> L-Glutamine + 2-Oxoglutarate + NADPH + H+ (R00114, EC 1.4.1.13). Catalysed by glutamate synthase (NADPH) large chain: BBPC_0851; glutamate synthase (NADPH) small chain: BBPC_0852.
* 2-Oxoglutarate <=> Succinyl-CoA. 2-Oxoglutarate + CoA + NAD+ <=> Succinyl-CoA + CO2 + NADH + H+ (R08549, EC 1.2.1.105). Catalysed by dihydrolipoyl dehydrogenase: BBPC_1057.
* L-Glutamate <=> L-Glutamyl-tRNA(Glu). tRNA(Glu) + L-Glutamate + ATP <=> L-Glutamyl-tRNA(Glu) + Diphosphate + AMP (R05578, EC 6.1.1.17). Catalysed by glutamyl-tRNA synthetase: BBPC_0184.
* 3-Phospho-D-glycerate <=> 3-Phosphonooxypyruvate. 3-Phospho-D-glycerate + NAD+ <=> 3-Phosphonooxypyruvate + NADH + H+ (R01513, EC 1.1.1.95). Catalysed by D-3-phosphoglycerate dehydrogenase / 2-oxoglutarate reductase: BBPC_1279.
* D-Fructose 6-phosphate <=> D-Erythrose 4-phosphate. D-Fructose 6-phosphate + Orthophosphate <=> Acetyl phosphate + D-Erythrose 4-phosphate + H2O (R00761, EC 4.1.2.22). Catalysed by xylulose-5-phosphate/fructose-6-phosphate phosphoketolase: BBPC_0784.
* D-Ribose 5-phosphate <=> 5-Phospho-alpha-D-ribose 1-diphosphate. ATP + D-Ribose 5-phosphate <=> AMP + 5-Phospho-alpha-D-ribose 1-diphosphate (R01049, EC 2.7.6.1). Catalysed by ribose-phosphate pyrophosphokinase: BBPC_1000, BBPC_1631.
* L-Serine <=> 5,10-Methylenetetrahydromethanopterin. L-Serine + 5,6,7,8-Tetrahydromethanopterin <=> 5,10-Methylenetetrahydromethanopterin + Glycine + H2O (R09099, EC 2.1.2.1). Catalysed by glycine hydroxymethyltransferase: BBPC_1004.
* 2-Phospho-D-glycerate <=> 3-Phospho-D-glycerate (R01518, EC 5.4.2.11). Catalysed by 2,3-bisphosphoglycerate-dependent phosphoglycerate mutase: BBPC_0405, BBPC_0897.
* alpha-D-Glucose 6-phosphate <=> beta-D-Fructose 6-phosphate (R02740, EC 5.3.1.9). Catalysed by glucose-6-phosphate isomerase: BBPC_0244.
* D-Gluconic acid <=> 6-Phospho-D-gluconate. ATP + D-Gluconic acid <=> ADP + 6-Phospho-D-gluconate (R01737, EC 2.7.1.12). Catalysed by gluconokinase: BBPC_0209.
* L-Aspartate 4-semialdehyde <=> (2S,4S)-4-Hydroxy-2,3,4,5-tetrahydrodipicolinate. L-Aspartate 4-semialdehyde + Pyruvate <=> (2S,4S)-4-Hydroxy-2,3,4,5-tetrahydrodipicolinate + H2O (R10147, EC 4.3.3.7). Catalysed by 4-hydroxy-tetrahydrodipicolinate synthase: BBPC_1436.
* Ammonia <=> L-Glutamine. ATP + L-Glutamate + Ammonia <=> ADP + Orthophosphate + L-Glutamine (R00253, EC 6.3.1.2). Catalysed by glutamine synthetase: BBPC_1054, BBPC_1295.
* O-Succinyl-L-homoserine + Hydrogen sulfide <=> L-Homocysteine + Succinate (R01288, EC 2.5.1.48). Catalysed by cystathionine gamma-synthase: BBPC_0530.
* D-Glucose 1-phosphate <=> UDP-glucose. UTP + D-Glucose 1-phosphate <=> Diphosphate + UDP-glucose (R00289, EC 2.7.7.9). Catalysed by UTP--glucose-1-phosphate uridylyltransferase: BBPC_0961.
* O-Phospho-L-serine <=> L-Serine. O-Phospho-L-serine + H2O <=> L-Serine + Orthophosphate (R00582, EC 3.1.3.3). Catalysed by phosphoserine phosphatase: BBPC_0598.
* Ethanol <=> Acetaldehyde. Ethanol + NAD+ <=> Acetaldehyde + NADH + H+ (R00754, EC 1.1.1.1). Catalysed by acetaldehyde dehydrogenase / alcohol dehydrogenase: BBPC_0335.
* D-Fructose 1-phosphate <=> Glycerone phosphate. D-Fructose 1-phosphate <=> Glycerone phosphate + D-Glyceraldehyde (R02568, EC 4.1.2.13). Catalysed by fructose-bisphosphate aldolase, class II: BBPC_0057.
* alpha-D-Glucose <=> beta-D-Glucose (R01602, EC 5.1.3.3). Catalysed by aldose 1-epimerase: BBPC_1250.
* beta-D-Glucose <=> beta-D-Glucose 6-phosphate. ATP + beta-D-Glucose <=> ADP + beta-D-Glucose 6-phosphate (R01600, EC 2.7.1.2). Catalysed by glucokinase: BBPC_1689.
* beta-D-Glucose <=> beta-D-Glucose 6-phosphate. Polyphosphate + beta-D-Glucose <=> Polyphosphate + beta-D-Glucose 6-phosphate (R02187, EC 2.7.1.63). Catalysed by polyphosphate glucokinase: BBPC_1070.
* alpha-D-Glucose <=> alpha-D-Glucose 6-phosphate. ATP + alpha-D-Glucose <=> ADP + alpha-D-Glucose 6-phosphate (R01786, EC 2.7.1.2). Catalysed by glucokinase: BBPC_1689.
* alpha-D-Glucose <=> alpha-D-Glucose 6-phosphate. Polyphosphate + alpha-D-Glucose <=> Polyphosphate + alpha-D-Glucose 6-phosphate (R02189, EC 2.7.1.63). Catalysed by polyphosphate glucokinase: BBPC_1070.
* D-Glucose 1-phosphate <=> alpha-D-Glucose 6-phosphate (R00959, EC 5.4.2.2). Catalysed by phosphoglucomutase: BBPC_0380.
* Butanal <=> Butanoyl-CoA. Butanal + CoA + NAD+ <=> Butanoyl-CoA + NADH + H+ (R01172, EC 1.2.1.10). Catalysed by acetaldehyde dehydrogenase / alcohol dehydrogenase: BBPC_0335.
* Pyridoxine <=> Pyridoxal. Pyridoxine + NADP+ <=> Pyridoxal + NADPH + H+ (R01708, EC 1.1.1.65). Catalysed by pyridoxine 4-dehydrogenase: BBPC_0092, BBPC_0276.
* L-Homoserine <=> O-Phospho-L-homoserine. ATP + L-Homoserine <=> ADP + O-Phospho-L-homoserine (R01771, EC 2.7.1.39). Catalysed by homoserine kinase: BBPC_1567.
* O-Phospho-L-homoserine <=> L-Threonine. O-Phospho-L-homoserine + H2O <=> L-Threonine + Orthophosphate (R01466, EC 4.2.3.1). Catalysed by threonine synthase: BBPC_1005.
* L-Threonine <=> Glycine. L-Threonine <=> Glycine + Acetaldehyde (R00751, EC 4.1.2.48). Catalysed by threonine aldolase: BBPC_0580.
* L-Homoserine <=> L-Aspartate 4-semialdehyde. L-Homoserine + NAD+ <=> L-Aspartate 4-semialdehyde + NADH + H+ (R01773, EC 1.1.1.3). Catalysed by homoserine dehydrogenase: BBPC_1568.
* L-Homoserine <=> L-Aspartate 4-semialdehyde. L-Homoserine + NADP+ <=> L-Aspartate 4-semialdehyde + NADPH + H+ (R01775, EC 1.1.1.3). Catalysed by homoserine dehydrogenase: BBPC_1568.
* L-Homoserine <=> O-Succinyl-L-homoserine. Succinyl-CoA + L-Homoserine <=> CoA + O-Succinyl-L-homoserine (R01777, EC 2.3.1.46). Catalysed by homoserine O-succinyltransferase/O-acetyltransferase: BBPC_1587.
* (S)-Lactate <=> Pyruvate. (S)-Lactate + NAD+ <=> Pyruvate + NADH + H+ (R00703, EC 1.1.1.27). Catalysed by L-lactate dehydrogenase: BBPC_0011, BBPC_1284.
* N-Succinyl-LL-2,6-diaminoheptanedioate <=> LL-2,6-Diaminoheptanedioate. N-Succinyl-LL-2,6-diaminoheptanedioate + H2O <=> Succinate + LL-2,6-Diaminoheptanedioate (R02734, EC 3.5.1.18). Catalysed by succinyl-diaminopimelate desuccinylase: BBPC_0251.
* LL-2,6-Diaminoheptanedioate <=> meso-2,6-Diaminoheptanedioate (R02735, EC 5.1.1.7). Catalysed by diaminopimelate epimerase: BBPC_1347.
* meso-2,6-Diaminoheptanedioate <=> L-Lysine. meso-2,6-Diaminoheptanedioate <=> L-Lysine + CO2 (R00451, EC 4.1.1.20). Catalysed by diaminopimelate decarboxylase: BBPC_1569.
* 2-Carboxy-2,5-dihydro-5-oxofuran-2-acetate <=> 2-Oxo-2,3-dihydrofuran-5-acetate. 2-Carboxy-2,5-dihydro-5-oxofuran-2-acetate <=> 2-Oxo-2,3-dihydrofuran-5-acetate + CO2 (R03470, EC 4.1.1.44). Catalysed by 4-carboxymuconolactone decarboxylase: BBPC_0912.
* O-Phospho-L-serine <=> 3-Phosphonooxypyruvate. O-Phospho-L-serine + 2-Oxoglutarate <=> 3-Phosphonooxypyruvate + L-Glutamate (R04173, EC 2.6.1.52). Catalysed by phosphoserine aminotransferase: BBPC_0410.
* 2,3,4,5-Tetrahydrodipicolinate <=> (2S,4S)-4-Hydroxy-2,3,4,5-tetrahydrodipicolinate. 2,3,4,5-Tetrahydrodipicolinate + NAD+ + H2O <=> (2S,4S)-4-Hydroxy-2,3,4,5-tetrahydrodipicolinate + NADH + H+ (R04198, EC 1.17.1.8). Catalysed by 4-hydroxy-tetrahydrodipicolinate reductase: BBPC_1439.
* 2,3,4,5-Tetrahydrodipicolinate <=> (2S,4S)-4-Hydroxy-2,3,4,5-tetrahydrodipicolinate. 2,3,4,5-Tetrahydrodipicolinate + NADP+ + H2O <=> (2S,4S)-4-Hydroxy-2,3,4,5-tetrahydrodipicolinate + NADPH + H+ (R04199, EC 1.17.1.8). Catalysed by 4-hydroxy-tetrahydrodipicolinate reductase: BBPC_1439.
* 2,3,4,5-Tetrahydrodipicolinate <=> N-Succinyl-2-L-amino-6-oxoheptanedioate. Succinyl-CoA + 2,3,4,5-Tetrahydrodipicolinate + H2O <=> CoA + N-Succinyl-2-L-amino-6-oxoheptanedioate (R04365, EC 2.3.1.117). Catalysed by 2,3,4,5-tetrahydropyridine-2,6-dicarboxylate N-succinyltransferase: BBPC_0496.
* N-Succinyl-LL-2,6-diaminoheptanedioate <=> N-Succinyl-2-L-amino-6-oxoheptanedioate. N-Succinyl-LL-2,6-diaminoheptanedioate + 2-Oxoglutarate <=> N-Succinyl-2-L-amino-6-oxoheptanedioate + L-Glutamate (R04475, EC 2.6.1.17). Catalysed by acetylornithine/N-succinyldiaminopimelate aminotransferase: BBPC_1040.
* Chloroacetic acid <=> Glycolate. Chloroacetic acid + H2O <=> Glycolate + Hydrochloric acid (R05287, EC 3.8.1.2). Catalysed by 2-haloacid dehalogenase: BBPC_0877.
* trans-3-Chloro-2-propene-1-ol <=> trans-3-Chloroallyl aldehyde. trans-3-Chloro-2-propene-1-ol + NAD+ <=> trans-3-Chloroallyl aldehyde + NADH + H+ (R05233, EC 1.1.1.1). Catalysed by acetaldehyde dehydrogenase / alcohol dehydrogenase: BBPC_0335.
* cis-3-Chloro-2-propene-1-ol <=> cis-3-Chloroallyl aldehyde. cis-3-Chloro-2-propene-1-ol + NAD+ <=> cis-3-Chloroallyl aldehyde + NADH + H+ (R05234, EC 1.1.1.1). Catalysed by acetaldehyde dehydrogenase / alcohol dehydrogenase: BBPC_0335.
* 1-Hydroxymethylnaphthalene <=> 1-Naphthaldehyde. 1-Hydroxymethylnaphthalene + NAD+ <=> 1-Naphthaldehyde + NADH + H+ (R06917, EC 1.1.1.1). Catalysed by acetaldehyde dehydrogenase / alcohol dehydrogenase: BBPC_0335.
* (2-Naphthyl)methanol <=> 2-Naphthaldehyde. (2-Naphthyl)methanol + NAD+ <=> 2-Naphthaldehyde + NADH + H+ (R06927, EC 1.1.1.1). Catalysed by acetaldehyde dehydrogenase / alcohol dehydrogenase: BBPC_0335.
* L-Fuconate <=> 2-Dehydro-3-deoxy-L-fuconate. L-Fuconate <=> 2-Dehydro-3-deoxy-L-fuconate + H2O (R03688, EC 4.2.1.68). Catalysed by L-fuconate dehydratase: BBPC_1774.
* beta-L-Fucopyranose <=> L-Fucono-1,5-lactone. beta-L-Fucopyranose + NADP+ <=> L-Fucono-1,5-lactone + NADPH + H+ (R13105, EC 1.1.1.435). Catalysed by L-fucose dehydrogenase: BBPC_1773.

Modules complete in this genome:
* Pentose phosphate pathway (Pentose phosphate cycle) (M00004)
* Pentose phosphate pathway, oxidative phase, glucose-6P => ribulose-5P (M00006)
* Pentose phosphate pathway, non-oxidative phase, fructose-6P => ribose-5P (M00007)
* Phosphate acetyltransferase-acetate kinase pathway, acetyl-CoA => acetate (M00579)
